Pathway: Cationic antimicrobial peptide (CAMP) resistance - Neisseria meningitidis M04-240196 (serogroup B)
KEGG pathway nmq01503
Organism: Neisseria meningitidis M04-240196 (serogroup B) (Prokaryotes > Bacteria > Betaproteobacteria > Neisseria)
Derived from the reference map by orthology, which does not show that the pathway is active here.
Class: Human Diseases > Drug resistance: antimicrobial

Cationic antimicrobial peptides (CAMPs) play an important role in host defense against microbial infection and are key components of the innate immune response. These are found among all classes of life ranging from prokaryotes to humans. In addition to the natural peptides, thousands of synthetic variants have been produced. CAMPs weaken the integrity of the bacterial inner and outer membranes and subsequently kill bacterial cells. On the other hand, bacteria have developed a number of mechanisms against CAMPs. These resistance mechanisms include decreased affinity to CAMPs by substitution of anionic cell surface constituents with cationic molecules; biosynthesis and crosslinking of cell envelope components; external trapping mechanisms that bind or neutralize the CAMPs by direct secretion of proteins, or the release of CAMPs binding molecules from the host cell surface; membrane efflux pumps; and production of peptidases.

Interactions and regulation (reference wiring, genes placed by orthology):
* mtrC binds mtrD.
* The complex of mtrC + mtrD binds NMBM04240196_0499 [tolC].
* lpxA activates KDO2-lipid A.

Genes:
* NMBM04240196_0597: putative sulfatase [K03760; EC 2.7.8.43]
* NMBM04240196_1916: putative membrane protein [K19239]
* NMBM04240196_1079: flavodoxin domain protein [K01448; EC 3.5.1.28]
* NMBM04240196_1176: N-acetylmuramoyl-L-alanine amidase [K01448; EC 3.5.1.28]
* amiC (NMBM04240196_0463): N-acetylmuramoyl-L-alanine amidase [K01448; EC 3.5.1.28]
* NMBM04240196_1633: protease Do [K04771; EC 3.4.21.107]
* NMBM04240196_0413: DSBA thioredoxin domain protein [K03673; EC 1.8.4.15]
* NMBM04240196_0285: putative thiol:disulfide interchange protein DsbA [K03673; EC 1.8.4.15]
* NMBM04240196_0301: DSBA thioredoxin domain protein [K03673; EC 1.8.4.15]
* ppiA (NMBM04240196_0938): peptidylprolyl isomerase A [K03767; EC 5.2.1.8]
* mtrC (NMBM04240196_0519): membrane fusion protein MtrC [K03585]
* mtrD (NMBM04240196_0520): multiple transferable resistance system protein MtrD [K18138]
* NMBM04240196_0499: putative type I secretion outer membrane protein, TolC family [K12340]
* lpxA (NMBM04240196_0185): acyl-(acyl-carrier-protein)-UDP-N-acetylglucosamine O-acyltransferase [K00677; EC 2.3.1.129]
